One subsystem of Path2Models BMID000000142370, a genome-scale metabolic model of Candidatus Portiera aleyrodidarum BT-B-HRs: 2 reactions and 1 gene.
The model assigns no subsystems; reactions are grouped by the KEGG pathway of their KEGG reaction, so a group may be only a fragment of its pathway. Arrows are two-way because the pipeline did not curate directions.

1. ATP:alpha-D-glucose 6-phosphotransferase, EC 2.7.1.1, 2.7.1.2
   H(+) + alpha-D-glucose 6-phosphate(2-) + ADP <-> ATP + alpha-D-glucose  (intracellular)
   Genes: C530_205
   KEGG R01786

2. alpha-D-Glucose 6-phosphate phosphohydrolase, EC 3.1.3.9
   H2O + alpha-D-glucose 6-phosphate(2-) <-> phosphate + alpha-D-glucose  (intracellular)
   Genes: C530_205
   KEGG R01788

Subsystem: Galactose metabolism